Fatty Acid Metabolism in an organism or community that the file does not name
Subsystem of TparvaMuguga (maureencarey/paradigm), a genome-scale metabolic model of an organism or community that the file does not name. It holds 18 reactions and 4 genes.
The model file names no subsystems; reactions are grouped by the subsystem or pathway that their identifiers have in BiGG, VMH, KEGG or MetaCyc, so a group may be only a fragment of its pathway.

1. Fatty acid synthase  n C80   lumped reaction, EC 2.3.1.85
   Acetyl-CoA + 8 H+ + 3 Malonyl CoA + 6 Nicotinamide adenine dinucleotide phosphate - reduced → 3 CO2 + 4 Coenzyme A + 2 H2O + 6 Nicotinamide adenine dinucleotide phosphate + Octanoate (n-C8:0)  (cytoplasm)
   Genes: TP01_0067-t26_1-p1

2. Fatty acid synthase  n C100, EC 2.3.1.85
   3 H+ + Malonyl CoA + 2 Nicotinamide adenine dinucleotide phosphate - reduced + Octanoate (n-C8:0) → CO2 + Coenzyme A + Decanoate (n-C10:0) + H2O + 2 Nicotinamide adenine dinucleotide phosphate  (cytoplasm)
   Genes: TP01_0067-t26_1-p1

3. Fatty acid synthase  n C120, EC 2.3.1.85
   Decanoate (n-C10:0) + 3 H+ + Malonyl CoA + 2 Nicotinamide adenine dinucleotide phosphate - reduced → CO2 + Coenzyme A + Dodecanoate (n-C12:0) + H2O + 2 Nicotinamide adenine dinucleotide phosphate  (cytoplasm)
   Genes: TP01_0067-t26_1-p1

4. Fatty acid synthase  n C140, EC 2.3.1.85
   Dodecanoate (n-C12:0) + 3 H+ + Malonyl CoA + 2 Nicotinamide adenine dinucleotide phosphate - reduced → CO2 + Coenzyme A + H2O + 2 Nicotinamide adenine dinucleotide phosphate + Tetradecanoate (n-C14:0)  (cytoplasm)
   Genes: TP01_0067-t26_1-p1

5. Fatty acid synthase  n C160, EC 2.3.1.85
   3 H+ + Malonyl CoA + 2 Nicotinamide adenine dinucleotide phosphate - reduced + Tetradecanoate (n-C14:0) → CO2 + Coenzyme A + H2O + Hexadecanoate (n-C16:0) + 2 Nicotinamide adenine dinucleotide phosphate  (cytoplasm)
   Genes: TP01_0067-t26_1-p1

6. Fatty acid synthase  n C180, EC 2.3.1.85
   3 H+ + Hexadecanoate (n-C16:0) + Malonyl CoA + 2 Nicotinamide adenine dinucleotide phosphate - reduced → CO2 + Coenzyme A + H2O + 2 Nicotinamide adenine dinucleotide phosphate + Octadecanoate (n-C18:0)  (cytoplasm)
   Genes: TP01_0067-t26_1-p1

7. Fatty acid synthase  n C240   lumped reaction
   9 H+ + 3 Malonyl CoA + 6 Nicotinamide adenine dinucleotide phosphate - reduced + Octadecanoate (n-C18:0) → 3 CO2 + 3 Coenzyme A + 3 H2O + 6 Nicotinamide adenine dinucleotide phosphate + Tetracosanoate n C240  (cytoplasm)
   Genes: TP03_0656-t26_1-p1

8. Fatty acid synthase  n C260
   3 H+ + Malonyl CoA + 2 Nicotinamide adenine dinucleotide phosphate - reduced + Tetracosanoate n C240 → CO2 + Coenzyme A + H2O + Hexacosanoate n C260 + 2 Nicotinamide adenine dinucleotide phosphate  (cytoplasm)
   Genes: TP03_0656-t26_1-p1

9. Long-chain-fatty-acid-[acyl-carrier-protein] ligase (18:0), EC 6.2.1.20
   Acyl carrier protein + ATP + Octadecanoate (n-C18:0) → AMP + H+ + Octadecanoyl-ACP (n-C18:0ACP) + Diphosphate  (cytoplasm)
   Genes: TP01_0119-t26_1-p1

10. Long-chain-fatty-acid-[acyl-carrier-protein] ligase (16:0), EC 6.2.1.20
   Acyl carrier protein + ATP + Hexadecanoate (n-C16:0) → AMP + H+ + Palmitoyl-ACP (n-C16:0ACP) + Diphosphate  (cytoplasm)
   Genes: TP01_0119-t26_1-p1

11. Long-chain-fatty-acid-[acyl-carrier-protein] ligase (14:0), EC 6.2.1.20
   Acyl carrier protein + ATP + Tetradecanoate (n-C14:0) → AMP + H+ + Myristoyl-ACP (n-C14:0ACP) + Diphosphate  (cytoplasm)
   Genes: TP01_0119-t26_1-p1

12. Long-Chain-Fatty-Acid Coenzyme A Ligase
   ATP + Coenzyme A + Dodecanoate (n-C12:0) → AMP + Dodecanoyl-CoA (n-C12:0CoA) + Diphosphate  (cytoplasm)

13. Coniferonic acid:CoA ligase (AMP-forming)
   ATP + Coniferonic acid (18:4(5Z,9Z,12Z,15Z)) + Coenzyme A → AMP + Coniferonyl-coa + H+ + Diphosphate  (cytoplasm)
   Genes: TP01_0119-t26_1-p1 or TP01_0520-t26_1-p1

14. Fatty acid  CoA ligase  tetradecenoate, EC 6.2.1.3
   ATP + Coenzyme A + Tetradecenoate (n-C14:1) → AMP + Diphosphate + Tetradecenoyl-CoA (n-C14:1CoA)  (cytoplasm)
   Genes: TP01_0520-t26_1-p1

15. Pinolenic acid:CoA ligase (AMP-forming)
   ATP + Coenzyme A + Pinolenic acid (18:3(5Z,9Z,12Z)) → AMP + Pinolenyl-coa + Diphosphate  (cytoplasm)
   Genes: TP01_0119-t26_1-p1 or TP01_0520-t26_1-p1

16. Long-chain-fatty-acid-[acyl-carrier-protein] ligase (18:1(9Z))
   Acyl carrier protein + ATP + Octadecenoate (18:1(9Z)) → AMP + H+ + Cis-octadec-9-enoyl-[acyl-carrier protein] ((9Z)-n-C18:1) + Diphosphate  (cytoplasm)
   Genes: TP01_0119-t26_1-p1

17. Long-chain-fatty-acid-[acyl-carrier-protein] ligase (16:1(9Z))
   Acyl carrier protein + ATP + Hexadecenoate (n-C16:1) → AMP + H+ + Cis-hexadec-9-enoyl-[acyl-carrier protein] (n-C16:1) + Diphosphate  (cytoplasm)
   Genes: TP01_0119-t26_1-p1

18. Long-chain-fatty-acid-[acyl-carrier-protein] ligase (18:1(11Z))
   Acyl carrier protein + ATP + Octadecenoate (n-C18:1) → AMP + H+ + Cis-octadec-11-enoyl-[acyl-carrier protein] (n-C18:1) + Diphosphate  (cytoplasm)
   Genes: TP01_0119-t26_1-p1